Cardiolipin Biosynthesis CL(18:2(9Z,12Z)/22:5(7Z,10Z,13Z,16Z,19Z)/22:5(7Z,10Z,13Z,16Z,19Z)/18:1(9Z)) (SMP0071942, PW072958)

Organism: Mus musculus
Category: Metabolic

Reactions
1. NADH + Dihydroxyacetone phosphate + Hydrogen Ion => NAD + Glycerol 3-phosphate; enzyme: Glycerol-3-phosphate dehydrogenase [NAD(+)], cytoplasmic (Gpd1)
2. Linoleoyl-CoA + Glycerol 3-phosphate => Coenzyme A + LPA(18:2(9Z,12Z)/0:0); enzyme: Glycerol-3-phosphate acyltransferase 1, mitochondrial (Gpam)
3. Clupanodonoyl-CoA + LPA(18:2(9Z,12Z)/0:0) => Coenzyme A + PA(18:2(9Z,12Z)/22:5(7Z,10Z,13Z,16Z,19Z)); enzyme: 1-acyl-sn-glycerol-3-phosphate acyltransferase epsilon (Agpat5)
4. Transport: PA(18:2(9Z,12Z)/22:5(7Z,10Z,13Z,16Z,19Z)) [Mitochondrial Outer Membrane] => PA(18:2(9Z,12Z)/22:5(7Z,10Z,13Z,16Z,19Z)) [Mitochondrial Inner Membrane]
5. PA(18:2(9Z,12Z)/22:5(7Z,10Z,13Z,16Z,19Z)) + Cytidine triphosphate => CDP-DG(18:2(9Z,12Z)/22:5(7Z,10Z,13Z,16Z,19Z)) + Pyrophosphate; enzyme: Phosphatidate cytidylyltransferase 2 (Cds2); EC 2.7.7.41
6. CDP-DG(18:2(9Z,12Z)/22:5(7Z,10Z,13Z,16Z,19Z)) + Glycerol 3-phosphate => Cytidine monophosphate + PGP(18:2(9Z,12Z)/22:5(7Z,10Z,13Z,16Z,19Z)); enzyme: CDP-diacylglycerol--glycerol-3-phosphate 3-phosphatidyltransferase, mitochondrial (Pgs1); EC 2.7.8.5
7. Water + PGP(18:2(9Z,12Z)/22:5(7Z,10Z,13Z,16Z,19Z)) => PG(18:2(9Z,12Z)/22:5(7Z,10Z,13Z,16Z,19Z)) + Phosphate; enzyme: Phosphatidylglycerophosphatase and protein-tyrosine phosphatase 1 (Ptpmt1)
8. PG(18:2(9Z,12Z)/22:5(7Z,10Z,13Z,16Z,19Z)) + CDP-DG(22:5(7Z,10Z,13Z,16Z,19Z)/18:1(9Z)) => Cytidine monophosphate + CL(18:2(9Z,12Z)/22:5(7Z,10Z,13Z,16Z,19Z)/22:5(7Z,10Z,13Z,16Z,19Z)/18:1(9Z)); enzyme: Cardiolipin synthase (CMP-forming) (Crls1)

Linked pathways
Glycolysis via Dihydroxyacetone phosphate

Proteins
Glycerol-3-phosphate acyltransferase 1, mitochondrial (Gpam, Q61586); Phosphatidylglycerophosphatase and protein-tyrosine phosphatase 1 (Ptpmt1, Q66GT5); CDP-diacylglycerol--glycerol-3-phosphate 3-phosphatidyltransferase, mitochondrial (Pgs1, Q8BHF7); Phosphatidate cytidylyltransferase 2 (Cds2, Q99L43); 1-acyl-sn-glycerol-3-phosphate acyltransferase epsilon (Agpat5, Q9D1E8); Cardiolipin synthase (CMP-forming) (Crls1, Q80ZM8); Glycerol-3-phosphate dehydrogenase [NAD(+)], cytoplasmic (Gpd1, P13707)

Metabolites
CDP-DG(18:2(9Z,12Z)/22:5(7Z,10Z,13Z,16Z,19Z)); CDP-DG(22:5(7Z,10Z,13Z,16Z,19Z)/18:1(9Z)); CL(18:2(9Z,12Z)/22:5(7Z,10Z,13Z,16Z,19Z)/22:5(7Z,10Z,13Z,16Z,19Z)/18:1(9Z)); Clupanodonoyl-CoA; Coenzyme A; Cytidine monophosphate; Cytidine triphosphate; Dihydroxyacetone phosphate; Glycerol 3-phosphate; Hydrogen Ion; LPA(18:2(9Z,12Z)/0:0); Linoleoyl-CoA; NAD; NADH; PA(18:2(9Z,12Z)/22:5(7Z,10Z,13Z,16Z,19Z)); PG(18:2(9Z,12Z)/22:5(7Z,10Z,13Z,16Z,19Z)); PGP(18:2(9Z,12Z)/22:5(7Z,10Z,13Z,16Z,19Z)); Phosphate; Pyrophosphate; Water

Description
Cardiolipin (CL) is an important component of the inner mitochondrial membrane where it constitutes about 20% of the total lipid composition. It is essential for the optimal function of numerous enzymes that are involved in mitochondrial energy metabolism (Wikipedia). Cardiolipin biosynthesis occurs mainly in the mitochondria, but there also exists an alternative synthesis route for CDP-diacylglycerol that takes place in the endoplasmic reticulum. This second route may supplement this pathway. All membrane-localized enzymes are coloured dark green in the image. First, dihydroxyacetone phosphate (or glycerone phosphate) from glycolysis is used by the cytosolic enzyme glycerol-3-phosphate dehydrogenase [NAD(+)] to synthesize sn-glycerol 3-phosphate. Second, the mitochondrial outer membrane enzyme glycerol-3-phosphate acyltransferase esterifies an acyl-group to the sn-1 position of sn-glycerol 3-phosphate to form 1-acyl-sn-glycerol 3-phosphate (lysophosphatidic acid or LPA). Third, the enzyme 1-acyl-sn-glycerol-3-phosphate acyltransferase converts LPA into phosphatidic acid (PA or 1,2-diacyl-sn-glycerol 3-phosphate) by esterifying an acyl-group to the sn-2 position of the glycerol backbone. PA is then transferred to the inner mitochondrial membrane to continue cardiolipin synthesis. Fourth, magnesium-dependent phosphatidate cytidylyltransferase catalyzes the conversion of PA into CDP-diacylglycerol. Fifth, CDP-diacylglycerol--glycerol-3-phosphate 3-phosphatidyltransferase synthesizes phosphatidylglycerophosphate (PGP). Sixth, phosphatidylglycerophosphatase and protein-tyrosine phosphatase dephosphorylates PGP to form phosphatidylglycerol (PG). Last, cardiolipin synthase catalyzes the synthesis of cardiolipin by transferring a phosphatidyl group from a second CDP-diacylglycerol to PG. It requires a divalent metal cation cofactor.